Cardiolipin Biosynthesis CL(i-12:0/i-12:0/i-21:0/i-15:0) (SMP0051341, PW052249)

Organism: Homo sapiens
Category: Metabolite Pathway / Disease

Summary
Cardiolipin (CL) is an important component of the inner mitochondrial membrane where it constitutes about 20% of the total lipid composition. It is essential for the optimal function of numerous enzymes that are involved in mitochondrial energy metabolism. (Wikipedia) Cardiolipin biosynthesis occurs mainly in the mitochondria, but there also exists an alternative synthesis route for CDP-diacylglycerol that takes place in the endoplasmic reticulum. This second route may supplement this pathway. All membrane-localized enzymes are coloured dark green in the image. First, dihydroxyacetone phosphate (or glycerone phosphate) from glycolysis is used by the cytosolic enzyme glycerol-3-phosphate dehydrogenase [NAD(+)] to synthesize sn-glycerol 3-phosphate. Second, the mitochondrial outer membrane enzyme glycerol-3-phosphate acyltransferase esterifies an acyl-group to the sn-1 position of sn-glycerol 3-phosphate to form 1-acyl-sn-glycerol 3-phosphate (lysophosphatidic acid or LPA). Third, the enzyme 1-acyl-sn-glycerol-3-phosphate acyltransferase converts LPA into phosphatidic acid (PA or 1,2-diacyl-sn-glycerol 3-phosphate) by esterifying an acyl-group to the sn-2 position of the glycerol backbone. PA is then transferred to the inner mitochondrial membrane to continue cardiolipin synthesis. Fourth, magnesium-dependent phosphatidate cytidylyltransferase catalyzes the conversion of PA into CDP-diacylglycerol. Fifth, CDP-diacylglycerol--glycerol-3-phosphate 3-phosphatidyltransferase synthesizes phosphatidylglycerophosphate (PGP). Sixth, phosphatidylglycerophosphatase and protein-tyrosine phosphatase dephosphorylates PGP to form phosphatidylglycerol (PG). Last, cardiolipin synthase catalyzes the synthesis of cardiolipin by transferring a phosphatidyl group from a second CDP-diacylglycerol to PG. It requires a divalent metal cation cofactor. Newly synthesized cardiolipins undergo remodeling, a process carried out by the enzyme tafazzin. A mutated tafazzin gene disrupts this post-synthetic remodeling and causes Barth syndrome (BTHS), an X-linked human disease (PMID: 16973164). BTHS patients seem to lack acyl specificity and consequently, many potential cardiolipin species can exist (PMID: 16226238).

Reactions and transport
1. NADH + Dihydroxyacetone phosphate + Hydrogen Ion => NAD + Glycerol 3-phosphate; catalysed by Glycerol-3-phosphate dehydrogenase [NAD(+)], cytoplasmic (GPD1)
2. Isododecanoyl-CoA + Glycerol 3-phosphate => Coenzyme A + LPA(i-12:0/0:0); catalysed by Glycerol-3-phosphate acyltransferase 1, mitochondrial (GPAM)
3. LPA(i-12:0/0:0) + Isododecanoyl-CoA => Coenzyme A + PA(i-12:0/i-12:0); catalysed by 1-acyl-sn-glycerol-3-phosphate acyltransferase epsilon (AGPAT5)
4. PA(i-12:0/i-12:0) + Cytidine triphosphate => Pyrophosphate + CDP-DG(i-12:0/i-12:0); catalysed by Phosphatidate cytidylyltransferase 2 (CDS2); EC 2.7.7.41
5. CDP-DG(i-12:0/i-12:0) + Glycerol 3-phosphate => Cytidine monophosphate + PGP(i-12:0/i-12:0); catalysed by CDP-diacylglycerol--glycerol-3-phosphate 3-phosphatidyltransferase, mitochondrial (PGS1); EC 2.7.8.5
6. Water + PGP(i-12:0/i-12:0) => PG(i-12:0/i-12:0) + Phosphate; catalysed by Phosphatidylglycerophosphatase and protein-tyrosine phosphatase 1 (PTPMT1)
7. PG(i-12:0/i-12:0) + CDP-DG(i-21:0/i-15:0) => Cytidine monophosphate + CL(i-12:0/i-12:0/i-21:0/i-15:0); catalysed by Cardiolipin synthase (CRLS1)

Linked pathways
Glycolysis via Dihydroxyacetone phosphate

Proteins
Phosphatidate cytidylyltransferase 2 (CDS2, O95674); Cardiolipin synthase (CRLS1, Q9UJA2); CDP-diacylglycerol--glycerol-3-phosphate 3-phosphatidyltransferase, mitochondrial (PGS1, Q32NB8); Glycerol-3-phosphate acyltransferase 1, mitochondrial (GPAM, Q9HCL2); Glycerol-3-phosphate dehydrogenase [NAD(+)], cytoplasmic (GPD1, P21695); Phosphatidylglycerophosphatase and protein-tyrosine phosphatase 1 (PTPMT1, Q8WUK0); 1-acyl-sn-glycerol-3-phosphate acyltransferase epsilon (AGPAT5, Q9NUQ2)

Metabolites
CDP-DG(i-12:0/i-12:0); CDP-DG(i-21:0/i-15:0); CL(i-12:0/i-12:0/i-21:0/i-15:0); Coenzyme A; Cytidine monophosphate; Cytidine triphosphate; Dihydroxyacetone phosphate; Glycerol 3-phosphate; Hydrogen Ion; Isododecanoyl-CoA; LPA(i-12:0/0:0); NAD; NADH; PA(i-12:0/i-12:0); PG(i-12:0/i-12:0); PGP(i-12:0/i-12:0); Phosphate; Pyrophosphate; Water

References
PMID 16678169, PMID 21173190, PMID 22409430, PMID 18238778, PMID 16460752, PMID 24549054, PMID 7772607, PMID 14702039, PMID 17974005